A KEGG organism pathway
Organism: Mesorhizobium sp. PAMC28654 (Prokaryotes > Bacteria > Alphaproteobacteria > Mesorhizobium)
Derived from the reference map by orthology, which does not show that the pathway is active here.

[Reaction sequence 1]
Step 1: Acetyl-[acyl-carrier protein] + Malonyl-[acyl-carrier protein] => Acetoacetyl-[acp]. Acetyl-[acyl-carrier protein] + Malonyl-[acyl-carrier protein] <=> Acetoacetyl-[acp] + CO2 + Acyl-carrier protein (R04355, EC 2.3.1.179, 2.3.1.41). Catalysed by 3-oxoacyl-[acyl-carrier-protein] synthase I: fabB (LGH82_14415); 3-oxoacyl-[acyl-carrier-protein] synthase II: LGH82_00865, LGH82_00870, LGH82_04840, LGH82_04845, fabF (LGH82_09435).
Step 2: Acetoacetyl-[acp] <=> (3R)-3-Hydroxybutanoyl-[acyl-carrier protein]. (3R)-3-Hydroxybutanoyl-[acyl-carrier protein] + NADP+ <=> Acetoacetyl-[acp] + NADPH + H+ (R04533, EC 1.1.1.100). Catalysed by 3-oxoacyl-[acyl-carrier protein] reductase: LGH82_02095, LGH82_07645, fabG (LGH82_09445), LGH82_12185, LGH82_13550, LGH82_16035, LGH82_18660, LGH82_26580.
Step 3: (3R)-3-Hydroxybutanoyl-[acyl-carrier protein] <=> But-2-enoyl-[acyl-carrier protein]. (3R)-3-Hydroxybutanoyl-[acyl-carrier protein] <=> But-2-enoyl-[acyl-carrier protein] + H2O (R04428, EC 4.2.1.59). Catalysed by 3-hydroxyacyl-[acyl-carrier protein] dehydratase / trans-2-decenoyl-[acyl-carrier protein] isomerase: fabA (LGH82_14410); 3-hydroxyacyl-[acyl-carrier-protein] dehydratase: fabZ (LGH82_02810).
Step 4: But-2-enoyl-[acyl-carrier protein] <=> Butyryl-[acp]. Butyryl-[acp] + NAD+ <=> But-2-enoyl-[acyl-carrier protein] + NADH + H+ (R04429, EC 1.3.1.9). Catalysed by enoyl-[acyl-carrier protein] reductase I: fabI (LGH82_11100), fabI (LGH82_14420). Alternatively: Butyryl-[acp] + NADP+ <=> But-2-enoyl-[acyl-carrier protein] + NADPH + H+ (R04430, EC 1.3.1.10). Catalysed by enoyl-[acyl-carrier protein] reductase I: fabI.
Step 5: Butyryl-[acp] + Malonyl-[acyl-carrier protein] => 3-Oxohexanoyl-[acp]. Butyryl-[acp] + Malonyl-[acyl-carrier protein] <=> 3-Oxohexanoyl-[acp] + CO2 + Acyl-carrier protein (R04952, EC 2.3.1.179, 2.3.1.41). Catalysed by 3-oxoacyl-[acyl-carrier-protein] synthase I: fabB; 3-oxoacyl-[acyl-carrier-protein] synthase II: LGH82_00865, LGH82_00870, LGH82_04840, LGH82_04845, fabF.
Step 6: 3-Oxohexanoyl-[acp] <=> (3R)-3-Hydroxyhexanoyl-[acyl-carrier protein]. (3R)-3-Hydroxyhexanoyl-[acyl-carrier protein] + NADP+ <=> 3-Oxohexanoyl-[acp] + NADPH + H+ (R04953, EC 1.1.1.100). Catalysed by 3-oxoacyl-[acyl-carrier protein] reductase: LGH82_02095, LGH82_07645, fabG, LGH82_12185, LGH82_13550, LGH82_16035, LGH82_18660, LGH82_26580.
Step 7: (3R)-3-Hydroxyhexanoyl-[acyl-carrier protein] <=> trans-Hex-2-enoyl-[acp]. (3R)-3-Hydroxyhexanoyl-[acyl-carrier protein] <=> trans-Hex-2-enoyl-[acp] + H2O (R04954, EC 4.2.1.59). Catalysed by 3-hydroxyacyl-[acyl-carrier protein] dehydratase / trans-2-decenoyl-[acyl-carrier protein] isomerase: fabA; 3-hydroxyacyl-[acyl-carrier-protein] dehydratase: fabZ.
Step 8: trans-Hex-2-enoyl-[acp] <=> Hexanoyl-[acp]. Hexanoyl-[acp] + NAD+ <=> trans-Hex-2-enoyl-[acp] + NADH + H+ (R04955, EC 1.3.1.9). Catalysed by enoyl-[acyl-carrier protein] reductase I: fabI. Alternatively: Hexanoyl-[acp] + NADP+ <=> trans-Hex-2-enoyl-[acp] + NADPH + H+ (R04956, EC 1.3.1.10). Catalysed by enoyl-[acyl-carrier protein] reductase I: fabI.
Step 9: Hexanoyl-[acp] + Malonyl-[acyl-carrier protein] => 3-Oxooctanoyl-[acp]. Hexanoyl-[acp] + Malonyl-[acyl-carrier protein] <=> 3-Oxooctanoyl-[acp] + CO2 + Acyl-carrier protein (R04957, EC 2.3.1.179, 2.3.1.41). Catalysed by 3-oxoacyl-[acyl-carrier-protein] synthase I: fabB; 3-oxoacyl-[acyl-carrier-protein] synthase II: LGH82_00865, LGH82_00870, LGH82_04840, LGH82_04845, fabF.
Step 10: 3-Oxooctanoyl-[acp] <=> (3R)-3-Hydroxyoctanoyl-[acyl-carrier protein]. (3R)-3-Hydroxyoctanoyl-[acyl-carrier protein] + NADP+ <=> 3-Oxooctanoyl-[acp] + NADPH + H+ (R04536, EC 1.1.1.100). Catalysed by 3-oxoacyl-[acyl-carrier protein] reductase: LGH82_02095, LGH82_07645, fabG, LGH82_12185, LGH82_13550, LGH82_16035, LGH82_18660, LGH82_26580.
Step 11: (3R)-3-Hydroxyoctanoyl-[acyl-carrier protein] <=> trans-Oct-2-enoyl-[acp]. (3R)-3-Hydroxyoctanoyl-[acyl-carrier protein] <=> trans-Oct-2-enoyl-[acp] + H2O (R04537, EC 4.2.1.59). Catalysed by 3-hydroxyacyl-[acyl-carrier protein] dehydratase / trans-2-decenoyl-[acyl-carrier protein] isomerase: fabA; 3-hydroxyacyl-[acyl-carrier-protein] dehydratase: fabZ.
Step 12: trans-Oct-2-enoyl-[acp] <=> Octanoyl-[acp]. Octanoyl-[acp] + NAD+ <=> trans-Oct-2-enoyl-[acp] + NADH + H+ (R04958, EC 1.3.1.9). Catalysed by enoyl-[acyl-carrier protein] reductase I: fabI. Alternatively: Octanoyl-[acp] + NADP+ <=> trans-Oct-2-enoyl-[acp] + NADPH + H+ (R04959, EC 1.3.1.10). Catalysed by enoyl-[acyl-carrier protein] reductase I: fabI.
Step 13: Octanoyl-[acp] + Malonyl-[acyl-carrier protein] => 3-Oxodecanoyl-[acp]. Octanoyl-[acp] + Malonyl-[acyl-carrier protein] <=> 3-Oxodecanoyl-[acp] + CO2 + Acyl-carrier protein (R04960, EC 2.3.1.179, 2.3.1.41). Catalysed by 3-oxoacyl-[acyl-carrier-protein] synthase I: fabB; 3-oxoacyl-[acyl-carrier-protein] synthase II: LGH82_00865, LGH82_00870, LGH82_04840, LGH82_04845, fabF.
Step 14: 3-Oxodecanoyl-[acp] <=> (3R)-3-Hydroxydecanoyl-[acyl-carrier protein]. (3R)-3-Hydroxydecanoyl-[acyl-carrier protein] + NADP+ <=> 3-Oxodecanoyl-[acp] + NADPH (R04534, EC 1.1.1.100). Catalysed by 3-oxoacyl-[acyl-carrier protein] reductase: LGH82_02095, LGH82_07645, fabG, LGH82_12185, LGH82_13550, LGH82_16035, LGH82_18660, LGH82_26580.
Step 15: (3R)-3-Hydroxydecanoyl-[acyl-carrier protein] <=> trans-Dec-2-enoyl-[acp]. (3R)-3-Hydroxydecanoyl-[acyl-carrier protein] <=> trans-Dec-2-enoyl-[acp] + H2O (R04535, EC 4.2.1.59). Catalysed by 3-hydroxyacyl-[acyl-carrier protein] dehydratase / trans-2-decenoyl-[acyl-carrier protein] isomerase: fabA; 3-hydroxyacyl-[acyl-carrier-protein] dehydratase: fabZ.
Step 16: trans-Dec-2-enoyl-[acp] <=> Decanoyl-[acp]. Decanoyl-[acp] + NAD+ <=> trans-Dec-2-enoyl-[acp] + NADH + H+ (R04961, EC 1.3.1.9). Catalysed by enoyl-[acyl-carrier protein] reductase I: fabI. Alternatively: Decanoyl-[acp] + NADP+ <=> trans-Dec-2-enoyl-[acp] + NADPH + H+ (R04962, EC 1.3.1.10). Catalysed by enoyl-[acyl-carrier protein] reductase I: fabI.
Step 17: Decanoyl-[acp] + Malonyl-[acyl-carrier protein] => 3-Oxododecanoyl-[acp]. Decanoyl-[acp] + Malonyl-[acyl-carrier protein] <=> 3-Oxododecanoyl-[acp] + CO2 + Acyl-carrier protein (R04963, EC 2.3.1.179, 2.3.1.41). Catalysed by 3-oxoacyl-[acyl-carrier-protein] synthase I: fabB; 3-oxoacyl-[acyl-carrier-protein] synthase II: LGH82_00865, LGH82_00870, LGH82_04840, LGH82_04845, fabF.
Step 18: 3-Oxododecanoyl-[acp] <=> (3R)-3-Hydroxydodecanoyl-[acyl-carrier protein]. (3R)-3-Hydroxydodecanoyl-[acyl-carrier protein] + NADP+ <=> 3-Oxododecanoyl-[acp] + NADPH + H+ (R04964, EC 1.1.1.100). Catalysed by 3-oxoacyl-[acyl-carrier protein] reductase: LGH82_02095, LGH82_07645, fabG, LGH82_12185, LGH82_13550, LGH82_16035, LGH82_18660, LGH82_26580.
Step 19: (3R)-3-Hydroxydodecanoyl-[acyl-carrier protein] <=> trans-Dodec-2-enoyl-[acp]. (3R)-3-Hydroxydodecanoyl-[acyl-carrier protein] <=> trans-Dodec-2-enoyl-[acp] + H2O (R04965, EC 4.2.1.59). Catalysed by 3-hydroxyacyl-[acyl-carrier protein] dehydratase / trans-2-decenoyl-[acyl-carrier protein] isomerase: fabA; 3-hydroxyacyl-[acyl-carrier-protein] dehydratase: fabZ.
Step 20: trans-Dodec-2-enoyl-[acp] <=> Dodecanoyl-[acyl-carrier protein]. Dodecanoyl-[acyl-carrier protein] + NAD+ <=> trans-Dodec-2-enoyl-[acp] + NADH + H+ (R04724, EC 1.3.1.9). Catalysed by enoyl-[acyl-carrier protein] reductase I: fabI. Alternatively: Dodecanoyl-[acyl-carrier protein] + NADP+ <=> trans-Dodec-2-enoyl-[acp] + NADPH + H+ (R04725, EC 1.3.1.10). Catalysed by enoyl-[acyl-carrier protein] reductase I: fabI.
Step 21: Dodecanoyl-[acyl-carrier protein] + Malonyl-[acyl-carrier protein] => 3-Oxotetradecanoyl-[acp]. Dodecanoyl-[acyl-carrier protein] + Malonyl-[acyl-carrier protein] <=> 3-Oxotetradecanoyl-[acp] + CO2 + Acyl-carrier protein (R04726, EC 2.3.1.179, 2.3.1.41). Catalysed by 3-oxoacyl-[acyl-carrier-protein] synthase I: fabB; 3-oxoacyl-[acyl-carrier-protein] synthase II: LGH82_00865, LGH82_00870, LGH82_04840, LGH82_04845, fabF.
Step 22: 3-Oxotetradecanoyl-[acp] <=> (3R)-3-Hydroxytetradecanoyl-[acyl-carrier protein]. (3R)-3-Hydroxytetradecanoyl-[acyl-carrier protein] + NADP+ <=> 3-Oxotetradecanoyl-[acp] + NADPH + H+ (R04566, EC 1.1.1.100). Catalysed by 3-oxoacyl-[acyl-carrier protein] reductase: LGH82_02095, LGH82_07645, fabG, LGH82_12185, LGH82_13550, LGH82_16035, LGH82_18660, LGH82_26580.
Step 23: (3R)-3-Hydroxytetradecanoyl-[acyl-carrier protein] <=> trans-Tetradec-2-enoyl-[acp]. (3R)-3-Hydroxytetradecanoyl-[acyl-carrier protein] <=> trans-Tetradec-2-enoyl-[acp] + H2O (R04568, EC 4.2.1.59). Catalysed by 3-hydroxyacyl-[acyl-carrier protein] dehydratase / trans-2-decenoyl-[acyl-carrier protein] isomerase: fabA; 3-hydroxyacyl-[acyl-carrier-protein] dehydratase: fabZ.
Step 24: trans-Tetradec-2-enoyl-[acp] <=> Tetradecanoyl-[acp]. Tetradecanoyl-[acp] + NAD+ <=> trans-Tetradec-2-enoyl-[acp] + NADH + H+ (R04966, EC 1.3.1.9). Catalysed by enoyl-[acyl-carrier protein] reductase I: fabI. Alternatively: Tetradecanoyl-[acp] + NADP+ <=> trans-Tetradec-2-enoyl-[acp] + NADPH + H+ (R04967, EC 1.3.1.10). Catalysed by enoyl-[acyl-carrier protein] reductase I: fabI.
Step 25: Tetradecanoyl-[acp] + Malonyl-[acyl-carrier protein] => 3-Oxohexadecanoyl-[acp]. Tetradecanoyl-[acp] + Malonyl-[acyl-carrier protein] <=> 3-Oxohexadecanoyl-[acp] + CO2 + Acyl-carrier protein (R04968, EC 2.3.1.179, 2.3.1.41). Catalysed by 3-oxoacyl-[acyl-carrier-protein] synthase I: fabB; 3-oxoacyl-[acyl-carrier-protein] synthase II: LGH82_00865, LGH82_00870, LGH82_04840, LGH82_04845, fabF.
Step 26: 3-Oxohexadecanoyl-[acp] <=> (3R)-3-Hydroxypalmitoyl-[acyl-carrier protein]. (3R)-3-Hydroxypalmitoyl-[acyl-carrier protein] + NADP+ <=> 3-Oxohexadecanoyl-[acp] + NADPH + H+ (R04543, EC 1.1.1.100). Catalysed by 3-oxoacyl-[acyl-carrier protein] reductase: LGH82_02095, LGH82_07645, fabG, LGH82_12185, LGH82_13550, LGH82_16035, LGH82_18660, LGH82_26580.
Step 27: (3R)-3-Hydroxypalmitoyl-[acyl-carrier protein] <=> trans-Hexadec-2-enoyl-[acp]. (3R)-3-Hydroxypalmitoyl-[acyl-carrier protein] <=> trans-Hexadec-2-enoyl-[acp] + H2O (R04544, EC 4.2.1.59). Catalysed by 3-hydroxyacyl-[acyl-carrier protein] dehydratase / trans-2-decenoyl-[acyl-carrier protein] isomerase: fabA; 3-hydroxyacyl-[acyl-carrier-protein] dehydratase: fabZ.
Step 28: trans-Hexadec-2-enoyl-[acp] <=> Hexadecanoyl-[acp]. Hexadecanoyl-[acp] + NAD+ <=> trans-Hexadec-2-enoyl-[acp] + NADH + H+ (R04969, EC 1.3.1.9). Catalysed by enoyl-[acyl-carrier protein] reductase I: fabI. Alternatively: Hexadecanoyl-[acp] + NADP+ <=> trans-Hexadec-2-enoyl-[acp] + NADPH + H+ (R04970, EC 1.3.1.10). Catalysed by enoyl-[acyl-carrier protein] reductase I: fabI.

[Reaction sequence 2 (genes listed for only part of it)]
Step 1: Acetyl-CoA <=> Malonyl-CoA. ATP + Acetyl-CoA + HCO3- <=> ADP + Orthophosphate + Malonyl-CoA (R00742, EC 6.4.1.2). Catalysed by acetyl-CoA carboxylase, biotin carboxylase subunit: accC (LGH82_06615); acetyl-CoA carboxylase carboxyl transferase subunit alpha: LGH82_23650; acetyl-CoA carboxylase carboxyl transferase subunit beta: accD (LGH82_16860); acetyl-CoA carboxylase biotin carboxyl carrier protein: accB (LGH82_06610).
Step 2: Malonyl-CoA => Malonyl-[acyl-carrier protein]. Malonyl-CoA + Acyl-carrier protein <=> CoA + Malonyl-[acyl-carrier protein] (R01626, EC 2.3.1.39). Catalysed by [acyl-carrier-protein] S-malonyltransferase: fabD (LGH82_09450).
Step 3: From the substrate of step 1: Acetyl-CoA => Acetyl-[acyl-carrier protein]. Reaction R01624. No gene is listed for this step.
Step 4: Acetyl-[acyl-carrier protein] + Malonyl-[acyl-carrier protein] => Acetoacetyl-[acp]. Reaction R04355 (fabB, LGH82_00865, LGH82_00870, LGH82_04840, LGH82_04845, fabF), as in step 1 of reaction sequence 1.
Alternative to steps 3-4: Acetyl-CoA + Malonyl-[acyl-carrier protein] => Acetoacetyl-[acp]. Acetyl-CoA + Malonyl-[acyl-carrier protein] <=> Acetoacetyl-[acp] + CoA + CO2 (R10707, EC 2.3.1.180). Catalysed by 3-oxoacyl-[acyl-carrier-protein] synthase III: LGH82_07965.

[Further reactions]
Hexadecanoic acid => Palmitoyl-CoA. ATP + Hexadecanoic acid + CoA <=> AMP + Palmitoyl-CoA + Diphosphate (R01280, EC 6.2.1.3). Catalysed by long-chain-fatty-acid---CoA ligase: LGH82_15060.
Acyl-[acyl-carrier protein] + Malonyl-[acyl-carrier protein] => 3-Oxoacyl-[acyl-carrier protein]. Acyl-[acyl-carrier protein] + Malonyl-[acyl-carrier protein] <=> 3-Oxoacyl-[acyl-carrier protein] + CO2 + Acyl-carrier protein (R02768, EC 2.3.1.179, 2.3.1.41). Catalysed by 3-oxoacyl-[acyl-carrier-protein] synthase I: fabB; 3-oxoacyl-[acyl-carrier-protein] synthase II: LGH82_00865, LGH82_00870, LGH82_04840, LGH82_04845, fabF.
3-Oxoacyl-[acyl-carrier protein] <=> (3R)-3-Hydroxyacyl-[acyl-carrier protein]. (3R)-3-Hydroxyacyl-[acyl-carrier protein] + NADP+ <=> 3-Oxoacyl-[acyl-carrier protein] + NADPH + H+ (R02767, EC 1.1.1.100). Catalysed by 3-oxoacyl-[acyl-carrier protein] reductase: LGH82_02095, LGH82_07645, fabG, LGH82_12185, LGH82_13550, LGH82_16035, LGH82_18660, LGH82_26580.
(3R)-3-Hydroxyacyl-[acyl-carrier protein] <=> trans-2,3-Dehydroacyl-[acyl-carrier protein]. (3R)-3-Hydroxyacyl-[acyl-carrier protein] <=> trans-2,3-Dehydroacyl-[acyl-carrier protein] + H2O (R10208, EC 4.2.1.59). Catalysed by 3-hydroxyacyl-[acyl-carrier protein] dehydratase / trans-2-decenoyl-[acyl-carrier protein] isomerase: fabA; 3-hydroxyacyl-[acyl-carrier-protein] dehydratase: fabZ.
trans-2,3-Dehydroacyl-[acyl-carrier protein] <=> Acyl-[acyl-carrier protein]. Acyl-[acyl-carrier protein] + NAD+ <=> trans-2,3-Dehydroacyl-[acyl-carrier protein] + NADH + H+ (R01403, EC 1.3.1.9). Catalysed by enoyl-[acyl-carrier protein] reductase I: fabI.
trans-2,3-Dehydroacyl-[acyl-carrier protein] <=> Acyl-[acyl-carrier protein]. Acyl-[acyl-carrier protein] + NADP+ <=> trans-2,3-Dehydroacyl-[acyl-carrier protein] + NADPH + H+ (R01404, EC 1.3.1.10). Catalysed by enoyl-[acyl-carrier protein] reductase I: fabI.
Hexadecanoyl-[acp] + Malonyl-[acyl-carrier protein] => 3-Oxostearoyl-[acp]. Hexadecanoyl-[acp] + Malonyl-[acyl-carrier protein] <=> 3-Oxostearoyl-[acp] + Acyl-carrier protein + CO2 (R07762, EC 2.3.1.179, 2.3.1.41). Catalysed by 3-oxoacyl-[acyl-carrier-protein] synthase I: fabB; 3-oxoacyl-[acyl-carrier-protein] synthase II: LGH82_00865, LGH82_00870, LGH82_04840, LGH82_04845, fabF.
3-Oxostearoyl-[acp] <=> (3R)-3-Hydroxyoctadecanoyl-[acyl-carrier protein]. 3-Oxostearoyl-[acp] + NADPH + H+ <=> (3R)-3-Hydroxyoctadecanoyl-[acyl-carrier protein] + NADP+ (R07763, EC 1.1.1.100). Catalysed by 3-oxoacyl-[acyl-carrier protein] reductase: LGH82_02095, LGH82_07645, fabG, LGH82_12185, LGH82_13550, LGH82_16035, LGH82_18660, LGH82_26580.
(3R)-3-Hydroxyoctadecanoyl-[acyl-carrier protein] <=> (2E)-Octadecenoyl-[acp]. (3R)-3-Hydroxyoctadecanoyl-[acyl-carrier protein] <=> (2E)-Octadecenoyl-[acp] + H2O (R07764, EC 2.3.1.-, 4.2.1.-). Catalysed by 3-hydroxyacyl-[acyl-carrier-protein] dehydratase: fabZ.
(2E)-Octadecenoyl-[acp] <=> Octadecanoyl-[acyl-carrier protein]. (2E)-Octadecenoyl-[acp] + NADH + H+ <=> Octadecanoyl-[acyl-carrier protein] + NAD+ (R07765, EC 1.3.1.9). Catalysed by enoyl-[acyl-carrier protein] reductase I: fabI.
trans-Dec-2-enoyl-[acp] <=> cis-Dec-3-enoyl-[acp] (R07639, EC 5.3.3.14). Catalysed by 3-hydroxyacyl-[acyl-carrier protein] dehydratase / trans-2-decenoyl-[acyl-carrier protein] isomerase: fabA.
Long-chain fatty acid => Long-chain acyl-CoA. ATP + Long-chain fatty acid + CoA <=> AMP + Diphosphate + Long-chain acyl-CoA (R00390, EC 6.2.1.3). Catalysed by long-chain-fatty-acid---CoA ligase: LGH82_15060.

[Compounds on the reference map, across all species]
Acetyl-CoA; Malonyl-CoA; Palmitoyl-CoA; Acyl-[acyl-carrier protein]; Acyl-carrier protein; Hexadecanoic acid; Malonate; Long-chain fatty acid; 3-Oxoacyl-[acyl-carrier protein]; trans-2,3-Dehydroacyl-[acyl-carrier protein]; (9Z)-Octadecenoic acid; Oleoyl-[acyl-carrier protein]; Malonyl-[acyl-carrier protein]; (3R)-3-Hydroxyacyl-[acyl-carrier protein]; Octadecanoic acid; Decanoic acid; Dodecanoic acid; Long-chain acyl-CoA; Acetyl-[acyl-carrier protein]; Octadecanoyl-[acyl-carrier protein]; cis-Dec-3-enoyl-[acp]; But-2-enoyl-[acyl-carrier protein]; (3R)-3-Hydroxybutanoyl-[acyl-carrier protein]; (3R)-3-Hydroxydecanoyl-[acyl-carrier protein]; (3R)-3-Hydroxyoctanoyl-[acyl-carrier protein]; (3R)-3-Hydroxypalmitoyl-[acyl-carrier protein]; (3R)-3-Hydroxytetradecanoyl-[acyl-carrier protein]; Dodecanoyl-[acyl-carrier protein]; Acetoacetyl-[acp]; Butyryl-[acp]; 3-Oxohexanoyl-[acp]; (3R)-3-Hydroxyhexanoyl-[acyl-carrier protein]; trans-Hex-2-enoyl-[acp]; Hexanoyl-[acp]; 3-Oxooctanoyl-[acp]; trans-Oct-2-enoyl-[acp]; Octanoyl-[acp]; 3-Oxodecanoyl-[acp]; trans-Dec-2-enoyl-[acp]; Decanoyl-[acp]; 3-Oxododecanoyl-[acp]; (3R)-3-Hydroxydodecanoyl-[acyl-carrier protein]; trans-Dodec-2-enoyl-[acp]; 3-Oxotetradecanoyl-[acp]; trans-Tetradec-2-enoyl-[acp]; Tetradecanoyl-[acp]; 3-Oxohexadecanoyl-[acp]; trans-Hexadec-2-enoyl-[acp]; Hexadecanoyl-[acp]; Octanoic acid; Tetradecanoic acid; (9Z)-Hexadecenoic acid; 3-Oxostearoyl-[acp]; (3R)-3-Hydroxyoctadecanoyl-[acyl-carrier protein]; (2E)-Octadecenoyl-[acp]; Hexadecenoyl-[acyl-carrier protein]; Long-chain acyl-[acyl-carrier protein]; n-7 Unsaturated acyl-[acyl-carrier protein]

The pathway described above: Fatty acid biosynthesis - Mesorhizobium sp. PAMC28654
KEGG pathway mesi00061
Class: Metabolism > Lipid metabolism

[Modules complete in this genome]
beta-Oxidation, acyl-CoA synthesis (M00086)
Fatty acid biosynthesis, initiation (M00082)
Fatty acid biosynthesis, elongation (M00083)

[Related pathways]
Citrate cycle (TCA cycle); Fatty acid degradation; Mycolic acid biosynthesis; beta-Alanine metabolism; Glycerolipid metabolism; Glycerophospholipid metabolism; Pyruvate metabolism; Lipoic acid metabolism
